One subsystem of Path2Models BMID000000141729, a genome-scale metabolic model of Lactobacillus sanfranciscensis (strain TMW 1.1304): 26 reactions and 15 genes.
The model assigns no subsystems; reactions are grouped by the KEGG pathway of their KEGG reaction, so a group may be only a fragment of its pathway. Arrows are two-way because the pipeline did not curate directions.

1. 5,10-Methylenetetrahydrofolate:dUMP C-methyltransferase, EC 2.1.1.45
   (6R)-5,10-methylenetetrahydrofolate + dUMP <-> dTMP + dihydrofolate(2-)  (intracellular)
   Genes: LSA_07500 or MetaCyc_GIWZ_782_MONOMER

2. 5,6,7,8-tetrahydrofolate:NAD+ oxidoreductase, EC 1.5.1.3
   H(+) + NADH(2-) + dihydrofolate(2-) <-> (6S)-5,6,7,8-tetrahydrofolate + NAD(+)  (intracellular)
   Genes: LSA_07490

3. dihydrofolate:NAD+ oxidoreductase, EC 1.5.1.3
   H(+) + NADH(2-) + folate <-> dihydrofolate(2-) + NAD(+)  (intracellular)
   Genes: LSA_07490

4. 5,6,7,8-tetrahydrofolate:NADP+ oxidoreductase, EC 1.5.1.3
   H(+) + dihydrofolate(2-) + NADPH <-> NADP(+) + (6S)-5,6,7,8-tetrahydrofolate  (intracellular)
   Genes: LSA_07490 or MetaCyc_GIWZ_781_MONOMER

5. dihydrofolate:NADP+ oxidoreductase, EC 1.5.1.3
   H(+) + NADPH + folate <-> dihydrofolate(2-) + NADP(+)  (intracellular)
   Genes: LSA_07490

6. 5-methyltetrahydrofolate:NADP+ oxidoreductase, EC 1.5.1.20, 1.7.99.5
   H(+) + (6R)-5,10-methylenetetrahydrofolate + NADPH <-> 5-methyltetrahydrofolate(2-) + NADP(+)  (intracellular)
   Genes: LSA_01900

7. 5-methyltetrahydrofolate:NAD+ oxidoreductase, EC 1.5.1.20
   H(+) + NADH(2-) + (6R)-5,10-methylenetetrahydrofolate <-> 5-methyltetrahydrofolate(2-) + NAD(+)  (intracellular)
   Genes: LSA_01900

8. 5-Methyltetrahydrofolate:L-homocysteine S-methyltransferase, EC 2.1.1.13, 2.1.1.14
   L-methionine zwitterion + (6S)-5,6,7,8-tetrahydrofolate <-> homocysteine zwitterion + 5-methyltetrahydrofolate(2-)  (intracellular)
   Genes: LSA_04660

9. 5-methyltetrahydrofolate:ferredoxin oxidoreductase, EC 1.5.7.1
   2 H(+) + 2 reduced ferredoxin + (6R)-5,10-methylenetetrahydrofolate <-> 2 oxidized ferredoxin + 5-methyltetrahydrofolate(2-)  (intracellular)
   Genes: LSA_01900

10. Trimethylsulfonium:tetrahydrofolate N-methyltransferase, EC 2.1.1.19
   H(+) + 5-methyltetrahydrofolate(2-) + dimethyl sulfide <-> trimethylsulfonium + (6S)-5,6,7,8-tetrahydrofolate  (intracellular)

11. 5,10-Methylenetetrahydrofolate:glycine hydroxymethyltransferase, EC 2.1.2.1
   (6R)-5,10-methylenetetrahydrofolate + H2O + glycine <-> L-serine + (6S)-5,6,7,8-tetrahydrofolate  (intracellular)
   Genes: LSA_09480 or MetaCyc_GIWZ_993_MONOMER

12. 10-Formyltetrahydrofolate:L-methionyl-tRNA N-formyltransferase, EC 2.1.2.9
   (6S)-5,6,7,8-tetrahydrofolate + N-formylmethionyl-tRNA(fMet) <-> 10-formyltetrahydrofolate(2-) + Met-tRNA(Met)  (intracellular)
   Genes: LSA_06670

13. 5,10-Methenyltetrahydrofolate 5-hydrolase (decyclizing), EC 3.5.4.9, 6.3.4.3
   H2O + (6R)-5,10-methenyltetrahydrofolate <-> H(+) + 10-formyltetrahydrofolate(2-)  (intracellular)
   Genes: LSA_06570 or MetaCyc_GIWZ_689_MONOMER

14. Formate:tetrahydrofolate ligase (ADP-forming), EC 3.5.4.9, 6.3.4.3
   ATP + formate + (6S)-5,6,7,8-tetrahydrofolate <-> 10-formyltetrahydrofolate(2-) + ADP + phosphate  (intracellular)
   Genes: LSA_05710 or MetaCyc_GIWZ_601_MONOMER

15. 10-Formyltetrahydrofolate:5'-phosphoribosylglycinamide formyltransferase, EC 2.1.2.2
   H(+) + N(2)-formyl-N(1)-(5-phospho-D-ribosyl)glycinamide(2-) + (6S)-5,6,7,8-tetrahydrofolate <-> 10-formyltetrahydrofolate(2-) + N(1)-(5-phospho-D-ribosyl)glycinamide(1-)  (intracellular)
   Genes: LSA_05710

16. 10-Formyltetrahydrofolate:5'-phosphoribosyl-5-amino-4-imidazolecarboxamide formyltransferase, EC 2.1.2.3
   10-formyltetrahydrofolate(2-) + 5-amino-1-(5-phospho-D-ribosyl)imidazole-4-carboxamide(2-) <-> 5-formamido-1-(5-phospho-D-ribosyl)imidazole-4-carboxamide(2-) + (6S)-5,6,7,8-tetrahydrofolate  (intracellular)
   Genes: LSA_05710

17. 5,6,7,8-tetrahydrofolate:NAD+ oxidoreductase, EC 1.5.1.3
   2 H(+) + 2 NADH(2-) + folate <-> (6S)-5,6,7,8-tetrahydrofolate + 2 NAD(+)  (intracellular)
   Genes: LSA_07490

18. 5,10-methylenetetrahydrofolate:NAD+ oxidoreductase, EC 1.5.1.15, 1.5.1.5
   (6R)-5,10-methylenetetrahydrofolate + NAD(+) <-> NADH(2-) + (6R)-5,10-methenyltetrahydrofolate  (intracellular)
   Genes: LSA_06570 or MetaCyc_GIWZ_689_MONOMER

19. 5,10-methylenetetrahydrofolate:NADP+ oxidoreductase, EC 1.5.1.5
   (6R)-5,10-methylenetetrahydrofolate + NADP(+) <-> (6R)-5,10-methenyltetrahydrofolate + NADPH  (intracellular)
   Genes: LSA_06570 or MetaCyc_GIWZ_689_MONOMER

20. 5-Formyltetrahydrofolate cyclo-ligase (ADP-forming), EC 6.3.3.2
   H(+) + ATP + 5-Formyltetrahydrofolate <-> H(+) + (6R)-5,10-methenyltetrahydrofolate + ADP + phosphate  (intracellular)
   Genes: LSA_06430

21. 5-Formiminotetrahydrofolate ammonia-lyase (cyclizing), EC 4.3.1.4
   2 H(+) + 5-formimidoyltetrahydrofolate(2-) <-> NH4(+) + (6R)-5,10-methenyltetrahydrofolate  (intracellular)

22. S-aminomethyldihydrolipoylprotein:(6S)-tetrahydrofolate aminomethyltransferase (ammonia-forming), EC 2.1.2.10
   NH4(+) + dihydrolipoylprotein + (6R)-5,10-methylenetetrahydrofolate <-> (6S)-5,6,7,8-tetrahydrofolate + S(8)-aminomethyldihydrolipoylprotein  (intracellular)
   Genes: LSA_09480

23. 5,6,7,8-tetrahydrofolate:NADP+ oxidoreductase, EC 1.5.1.3
   2 H(+) + 2 NADPH + folate <-> 2 NADP(+) + (6S)-5,6,7,8-tetrahydrofolate  (intracellular)
   Genes: LSA_07490

24. 5,10-Methylenetetrahydrofolate:D-alanine 2-hydroxymethyltransferase, EC 2.1.2.7
   D-alanine zwitterion + (6R)-5,10-methylenetetrahydrofolate + H2O <-> 2-methylserine zwitterion + (6S)-5,6,7,8-tetrahydrofolate  (intracellular)
   Genes: LSA_09480

25. 5-Formiminotetrahydrofolate:glycine N-formiminotransferase, EC 2.1.2.4
   glycine + 5-formimidoyltetrahydrofolate(2-) <-> N-formimidoylglycine zwitterion + (6S)-5,6,7,8-tetrahydrofolate  (intracellular)
   Genes: MetaCyc_GIWZ_1355_MONOMER

26. 10-Formyltetrahydrofolate amidohydrolase, EC 3.5.1.10
   H2O + 10-formyltetrahydrofolate(2-) <-> H(+) + formate + (6S)-5,6,7,8-tetrahydrofolate  (intracellular)

Subsystem: One carbon pool by folate